blankName (saracardoso/Metabolic_Models): Heme degradation
Organism: Homo sapiens
3 reactions and 3 genes.

reaction | equation | compartment | EC | gene rule | PMID
Heme Oxygenase 1 | 5 H+ + heme + 3 NADPH + 3 O2 -> biliverdin + CO + Fe2+ + 3 H2O + 3 NADP+ | cytosol | 1.14.99.3 | HMOX1 or HMOX2 | 16356137
Bilirubin Di-Glucuronide Production | bilirubin-monoglucuronoside + UDP-glucuronate -> bilirubin-bisglucuronoside + UDP | endoplasmic reticulum | - | UGT1A8 | 6806320, 19880533 Closed in the default model.
UDP-Glucuronosyltransferase 1-10 Precursor, Cytosol | bilirubin + UDP-glucuronate -> bilirubin-monoglucuronoside + UDP | cytosol | - | - | 21749716 Closed in the default model.

Genes: HMOX1, HMOX2, UGT1A8